Glutathione metabolism in Klebsiella sp MS 92 3
Subsystem of AGORA2 Klebsiella sp MS 92 3, a genome-scale metabolic model of Klebsiella sp MS 92 3, version 2.01. It holds 8 reactions and 13 genes.
Reactions are grouped by the subsystem they have in other AGORA2 strains.

reaction | equation | compartment | EC | gene rule | PMID
5GLUP5T1: (5-Glutamyl)-peptide:amino-acid 5-glutamyltransferase | L-3-Cyanoalanine + L-glutamate + H+ <=> gamma-Glutamyl-beta-cyanoalanine + H2O | cytoplasm | 2.3.2.2 | HMPREF9538_RS23580 or HMPREF9538_RS07340 | -
5GLUP5T2: (5-Glutamyl)-peptide:amino-acid 5-glutamyltransferase | L-3-Cyanoalanine + L-glutamate + 2 H+ => gamma-Glutamyl-3-aminopropiononitrile + CO2 + H2O | cytoplasm | 2.3.2.2 | HMPREF9538_RS23580 or HMPREF9538_RS07340 | -
AMPTASECG: Alanyl Aminopeptidase (Cys-Gly) | L-cysteinylglycine + H2O => L-cysteine + Glycine | cytoplasm | 3.4.11.1, 3.4.11.2, 3.4.11.23, 3.4.13.-, 3.4.13.18 | HMPREF9538_RS12735 or HMPREF9538_RS19105 or HMPREF9538_RS00210 or HMPREF9538_RS02805 or HMPREF9538_RS13695 or HMPREF9538_RS09775 or HMPREF9538_RS10520 or HMPREF9538_RS09775 | -
GLUCYS: Gamma-Glutamylcysteine Synthetase | ATP + L-cysteine + L-glutamate => ADP + gamma-L-Glutamyl-L-cysteine + H+ + phosphate | cytoplasm | 6.3.2.2 | HMPREF9538_RS19275 | -
GTHS: Glutathione Synthetase | ATP + gamma-L-Glutamyl-L-cysteine + Glycine => ADP + Reduced glutathione + H+ + phosphate | cytoplasm | 6.3.2.3 | HMPREF9538_RS23110 | -
GTHP: Glutathione Peroxidase | 2 Reduced glutathione + Hydrogen peroxide => Oxidized glutathione + 2 H2O | cytoplasm | 1.11.1.9 | HMPREF9538_RS08420 | -
GTHRD: glutathione disulfide reductase | 2 Reduced glutathione + NADP+ <=> Oxidized glutathione + H+ + NADPH | cytoplasm | 1.8.1.7 | HMPREF9538_RS19350 | -
GGTA: Gamma-glutamyltransferase | L-cysteinylglycine + L-glutamate => Reduced glutathione + H2O | cytoplasm | 2.3.2.2 | HMPREF9538_RS23580 or HMPREF9538_RS07340 | -

Genes: HMPREF9538_RS23580, HMPREF9538_RS07340, HMPREF9538_RS12735, HMPREF9538_RS19105, HMPREF9538_RS00210, HMPREF9538_RS02805, HMPREF9538_RS13695, HMPREF9538_RS09775, HMPREF9538_RS10520, HMPREF9538_RS19275, HMPREF9538_RS08420, HMPREF9538_RS19350, HMPREF9538_RS23110